Inositol phosphate metabolism in an organism or community that the file does not name
Subsystem of acAMD-5_SEED_model (celawson87/reverseEcology), a genome-scale metabolic model of an organism or community that the file does not name. It holds 3 reactions and 3 genes.
The model file names no subsystems; reactions are grouped by the subsystem or pathway that their identifiers have in BiGG, VMH, KEGG or MetaCyc, so a group may be only a fragment of its pathway.

1. 2,4,6/3,5-Pentahydroxycyclohexanone hydro-lyase, EC 4.2.1.44
   2-Inosose → H2O + DKDI  (cytosol_0)
   Genes: kb|g.261693.CDS.718

2. rxn12147, EC 3.7.1.-, 3.7.1.22
   H2O + DKDI → 5-Deoxy glucuronic acid + H+  (cytosol_0)
   Genes: kb|g.261693.CDS.966

3. rxn12146, EC 5.3.1.-
   5-Deoxy glucuronic acid ⇌ DKH  (cytosol_0)
   Genes: kb|g.261693.CDS.715

Genes: kb|g.261693.CDS.966, kb|g.261693.CDS.718, kb|g.261693.CDS.715